Metabolic pathways - Chlamydia trachomatis L2b/UCH-2 (part 3 of 3)
KEGG pathway ctru01100
Organism: Chlamydia trachomatis L2b/UCH-2 (Prokaryotes > Bacteria > Chlamydiota > Chlamydia)
The steps and any description are KEGG's general ones. This genome's genes are matched to them by orthology.

Further reactions:
- Dephospho-CoA <=> CoA. ATP + Dephospho-CoA <=> ADP + CoA (R00130, EC 2.7.1.24). Catalysed by dephospho-CoA kinase: L2BUCH2_00516.
- N-Acetyl-alpha-D-galactosamine 1-phosphate <=> UDP-N-acetyl-D-galactosamine. UTP + N-Acetyl-alpha-D-galactosamine 1-phosphate <=> Diphosphate + UDP-N-acetyl-D-galactosamine (R10183, EC 2.7.7.83). Catalysed by UDP-N-acetylglucosamine/UDP-N-acetylgalactosamine diphosphorylase: L2BUCH2_00755.
- L-Arginine <=> Agmatine. L-Arginine <=> Agmatine + CO2 (R00566, EC 4.1.1.19). Catalysed by arginine decarboxylase: L2BUCH2_00386.
- Sulfite <=> Hydrogen sulfide. Hydrogen sulfide + 3 NADP+ + 3 H2O <=> Sulfite + 3 NADPH + 3 H+ (R00858, EC 1.8.1.2). Catalysed by sulfite reductase (NADPH) flavoprotein alpha-component: L2BUCH2_00453.
- Dihydrolipoylprotein <=> Lipoylprotein. Dihydrolipoylprotein + NAD+ <=> Lipoylprotein + NADH + H+ (R03815, EC 1.8.1.4). Catalysed by dihydrolipoyl dehydrogenase: L2BUCH2_00584.
- Phenylpyruvate <=> L-Phenylalanine. L-Phenylalanine + 2-Oxoglutarate <=> Phenylpyruvate + L-Glutamate (R00694, EC 2.6.1.1). Catalysed by aspartate aminotransferase: L2BUCH2_00669.
- Starch <=> D-Glucose 1-phosphate. Starch + Orthophosphate <=> Amylose + D-Glucose 1-phosphate (R02111, EC 2.4.1.1). Catalysed by glycogen phosphorylase: L2BUCH2_00253; 4-alpha-glucanotransferase: L2BUCH2_00088.
- 2-Oxoadipate <=> Glutaryl-CoA. 2-Oxoadipate + CoA + NAD+ <=> Glutaryl-CoA + CO2 + NADH + H+ (R01933, EC 1.2.1.-). Catalysed by dihydrolipoyl dehydrogenase: L2BUCH2_00584; 2-oxoglutarate dehydrogenase E2 component (dihydrolipoamide succinyltransferase): L2BUCH2_00057, L2BUCH2_00414.
- Malonyl-[acyl-carrier protein] + Hexadecanoyl-[acp] <=> 3-Oxostearoyl-[acp]. Hexadecanoyl-[acp] + Malonyl-[acyl-carrier protein] <=> 3-Oxostearoyl-[acp] + Acyl-carrier protein + CO2 (R07762, EC 2.3.1.179). Catalysed by 3-oxoacyl-[acyl-carrier-protein] synthase II: L2BUCH2_00818.
- 3-Oxostearoyl-[acp] <=> (3R)-3-Hydroxyoctadecanoyl-[acyl-carrier protein]. 3-Oxostearoyl-[acp] + NADPH + H+ <=> (3R)-3-Hydroxyoctadecanoyl-[acyl-carrier protein] + NADP+ (R07763, EC 1.1.1.100). Catalysed by 3-oxoacyl-[acyl-carrier protein] reductase: L2BUCH2_00242.
- (3R)-3-Hydroxyoctadecanoyl-[acyl-carrier protein] <=> (2E)-Octadecenoyl-[acp]. (3R)-3-Hydroxyoctadecanoyl-[acyl-carrier protein] <=> (2E)-Octadecenoyl-[acp] + H2O (R07764, EC 2.3.1.-, 4.2.1.-). Catalysed by 3-hydroxyacyl-[acyl-carrier-protein] dehydratase: L2BUCH2_00558.
- (2E)-Octadecenoyl-[acp] <=> Octadecanoyl-[acyl-carrier protein]. (2E)-Octadecenoyl-[acp] + NADH + H+ <=> Octadecanoyl-[acyl-carrier protein] + NAD+ (R07765, EC 1.3.1.9). Catalysed by enoyl-[acyl-carrier protein] reductase I: L2BUCH2_00105.
- Octanoic acid <=> [Lipoyl-carrier protein E2]-N6-octanoyl-L-lysine. ATP + Octanoic acid + Lipoyl-carrier protein E2 <=> [Lipoyl-carrier protein E2]-N6-octanoyl-L-lysine + AMP + Diphosphate (R12429, EC 6.3.1.20). Catalysed by lipoate---protein ligase: L2BUCH2_00290, L2BUCH2_00524.
- CoA <=> Acyl-carrier protein. CoA + Apo-[acyl-carrier protein] <=> Adenosine 3',5'-bisphosphate + Acyl-carrier protein (R01625, EC 2.7.8.7). Catalysed by holo-[acyl-carrier protein] synthase: L2BUCH2_00101.
- (4R)-4-Hydroxy-2-oxoglutarate <=> L-erythro-4-Hydroxyglutamate. L-erythro-4-Hydroxyglutamate + 2-Oxoglutarate <=> (4R)-4-Hydroxy-2-oxoglutarate + L-Glutamate (R05052, EC 2.6.1.1). Catalysed by aspartate aminotransferase: L2BUCH2_00669.
- alpha-D-Ribose 1,2-cyclic phosphate 5-phosphate <=> D-Ribose 1,5-bisphosphate. alpha-D-Ribose 1,2-cyclic phosphate 5-phosphate + H2O <=> D-Ribose 1,5-bisphosphate (R10205, EC 3.1.4.55). Catalysed by phosphoribosyl 1,2-cyclic phosphate phosphodiesterase: L2BUCH2_00393.
- Pyruvate <=> Acetyl-CoA. Pyruvate + CoA + NAD+ <=> Acetyl-CoA + CO2 + NADH + H+ (R00209, EC 1.2.1.104). Catalysed by pyruvate dehydrogenase E1 component subunit alpha: L2BUCH2_00250; pyruvate dehydrogenase E1 component subunit beta: L2BUCH2_00251; dihydrolipoyl dehydrogenase: L2BUCH2_00584; pyruvate dehydrogenase E2 component (dihydrolipoyllysine-residue acetyltransferase): L2BUCH2_00252.
- L-Cysteate <=> 3-Sulfopyruvate. L-Cysteate + 2-Oxoglutarate <=> 3-Sulfopyruvate + L-Glutamate (R02433, EC 2.6.1.1). Catalysed by aspartate aminotransferase: L2BUCH2_00669.
- D-Alanine <=> D-Alanyl-D-alanine. ATP + 2 D-Alanine <=> ADP + Orthophosphate + D-Alanyl-D-alanine (R01150, EC 6.3.2.4). Catalysed by D-alanine-D-alanine ligase: L2BUCH2_00810.
- 3-Sulfinylpyruvate <=> 3-Sulfino-L-alanine. 3-Sulfino-L-alanine + 2-Oxoglutarate <=> 3-Sulfinylpyruvate + L-Glutamate (R02619, EC 2.6.1.1). Catalysed by aspartate aminotransferase: L2BUCH2_00669.
- L-Cysteine + [Enzyme]-cysteine <=> [Enzyme]-S-sulfanylcysteine. [Enzyme]-cysteine + L-Cysteine <=> [Enzyme]-S-sulfanylcysteine + L-Alanine (R07460, EC 2.8.1.7). Catalysed by cysteine desulfurase: L2BUCH2_00263, L2BUCH2_00761.
- Mercaptopyruvate <=> L-Cysteine. L-Cysteine + 2-Oxoglutarate <=> Mercaptopyruvate + Glutamate (R00896, EC 2.6.1.1). Catalysed by aspartate aminotransferase: L2BUCH2_00669.
- Phosphoenolpyruvate <=> Pyruvate. Nucleoside triphosphate + Pyruvate <=> NDP + Phosphoenolpyruvate (R02320, EC 2.7.1.40). Catalysed by pyruvate kinase: L2BUCH2_00342.
- 2-Oxoglutarate <=> Succinyl-CoA. 2-Oxoglutarate + CoA + NAD+ <=> Succinyl-CoA + CO2 + NADH + H+ (R08549, EC 1.2.1.105). Catalysed by 2-oxoglutarate dehydrogenase E1 component: L2BUCH2_00056; dihydrolipoyl dehydrogenase: L2BUCH2_00584; 2-oxoglutarate dehydrogenase E2 component (dihydrolipoamide succinyltransferase): L2BUCH2_00057, L2BUCH2_00414.
- Itaconate <=> Itaconyl-CoA. ATP + Itaconate + CoA <=> ADP + Orthophosphate + Itaconyl-CoA (R02404, EC 6.2.1.5). Catalysed by succinyl-CoA synthetase alpha subunit: L2BUCH2_00875; succinyl-CoA synthetase beta subunit: L2BUCH2_00874.
- D-Fructose 6-phosphate <=> D-Fructose 1,6-bisphosphate. Diphosphate + D-Fructose 6-phosphate <=> Orthophosphate + D-Fructose 1,6-bisphosphate (R00764, EC 2.7.1.90). Catalysed by diphosphate-dependent phosphofructokinase: L2BUCH2_00208.
- GDP <=> GTP. GTP + Pyruvate <=> GDP + Phosphoenolpyruvate (R00430, EC 2.7.1.40). Catalysed by pyruvate kinase: L2BUCH2_00342.
- Xanthosine 5'-phosphate <=> Xanthosine. Xanthosine 5'-phosphate + H2O <=> Xanthosine + Orthophosphate (R02719, EC 3.1.3.5). Catalysed by 5'/3'-nucleotidase: L2BUCH2_00221.
- dGTP <=> dGMP. dGTP + H2O <=> dGMP + Diphosphate (R01855, EC 3.6.1.-). Catalysed by XTP/dITP diphosphohydrolase: L2BUCH2_00635.
- Deoxyguanosine <=> dGMP. dGMP + H2O <=> Deoxyguanosine + Orthophosphate (R01968, EC 3.1.3.5). Catalysed by 5'/3'-nucleotidase: L2BUCH2_00221.
- Dihydrofolate <=> Folate. Dihydrofolate + NAD+ <=> Folate + NADH + H+ (R02235, EC 1.5.1.3). Catalysed by dihydrofolate reductase: L2BUCH2_00642.
- Folate <=> Tetrahydrofolate. Tetrahydrofolate + 2 NAD+ <=> Folate + 2 NADH + 2 H+ (R00937, EC 1.5.1.3). Catalysed by dihydrofolate reductase: L2BUCH2_00642.
- Folinic acid <=> 5,10-Methenyltetrahydrofolate. ATP + Folinic acid + H+ <=> ADP + Orthophosphate + 5,10-Methenyltetrahydrofolate (R02301, EC 6.3.3.2). Catalysed by 5-formyltetrahydrofolate cyclo-ligase: L2BUCH2_00681.
- Tetrahydrofolate <=> 10-Formyltetrahydrofolate. L-Methionyl-tRNA + 10-Formyltetrahydrofolate <=> Tetrahydrofolate + N-Formylmethionyl-tRNA (R03940, EC 2.1.2.9). Catalysed by methionyl-tRNA formyltransferase: L2BUCH2_00556.
- Folate <=> Tetrahydrofolate. Tetrahydrofolate + 2 NADP+ <=> Folate + 2 NADPH + 2 H+ (R00940, EC 1.5.1.3). Catalysed by dihydrofolate reductase: L2BUCH2_00642.
- Dihydrofolate <=> Folate. Dihydrofolate + NADP+ <=> Folate + NADPH + H+ (R02236, EC 1.5.1.3). Catalysed by dihydrofolate reductase: L2BUCH2_00642.
- AMP <=> Adenine. AMP + H2O <=> Adenine + D-Ribose 5-phosphate (R00182, EC 3.2.2.4). Catalysed by AMP nucleosidase: L2BUCH2_00798.
- Adenosine <=> Adenine. Adenosine + Orthophosphate <=> Adenine + alpha-D-Ribose 1-phosphate (R01561, EC 2.4.2.1). Catalysed by purine-nucleoside/S-methyl-5'-thioadenosine phosphorylase / adenosine deaminase: L2BUCH2_00058.
- dATP <=> dADP. dATP + Pyruvate <=> dADP + Phosphoenolpyruvate (R01138, EC 2.7.1.40). Catalysed by pyruvate kinase: L2BUCH2_00342.
- dADP <=> dAMP. ATP + dAMP <=> ADP + dADP (R01547, EC 2.7.4.3). Catalysed by adenylate kinase: L2BUCH2_00130.
- dAMP <=> Deoxyadenosine. dAMP + H2O <=> Deoxyadenosine + Orthophosphate (R02088, EC 3.1.3.5). Catalysed by 5'/3'-nucleotidase: L2BUCH2_00221.
- Dimethylallyl diphosphate <=> tRNA containing 6-isopentenyladenosine. Dimethylallyl diphosphate + tRNA adenine <=> Diphosphate + tRNA containing 6-isopentenyladenosine (R01122, EC 2.5.1.75). Catalysed by tRNA dimethylallyltransferase: L2BUCH2_00814.
- 3-Methyl-2-oxobutanoic acid <=> L-Valine. L-Valine + H2O + NAD+ <=> 3-Methyl-2-oxobutanoic acid + Ammonia + NADH + H+ (R01434, EC 1.4.1.9). Catalysed by leucine dehydrogenase: L2BUCH2_00821.
- 3-Methyl-2-oxobutanoic acid <=> [Dihydrolipoyllysine-residue (2-methylpropanoyl)transferase] S-(2-methylpropanoyl)dihydrolipoyllysine. 3-Methyl-2-oxobutanoic acid + Enzyme N6-(lipoyl)lysine <=> [Dihydrolipoyllysine-residue (2-methylpropanoyl)transferase] S-(2-methylpropanoyl)dihydrolipoyllysine + CO2 (R01701, EC 1.2.4.4). Catalysed by 2-oxoisovalerate dehydrogenase E1 component: L2BUCH2_00351.
- 2-Oxobutanoate <=> 2-(alpha-Hydroxypropyl)thiamine diphosphate. 2-Oxobutanoate + Thiamin diphosphate <=> 2-(alpha-Hydroxypropyl)thiamine diphosphate + CO2 (R10996, EC 1.2.4.4). Catalysed by 2-oxoisovalerate dehydrogenase E1 component: L2BUCH2_00351.
- 2-(alpha-Hydroxypropyl)thiamine diphosphate <=> Enzyme N6-(S-propyldihydrolipoyl)lysine. 2-(alpha-Hydroxypropyl)thiamine diphosphate + Enzyme N6-(lipoyl)lysine <=> Enzyme N6-(S-propyldihydrolipoyl)lysine + Thiamin diphosphate (R10997, EC 1.2.4.4). Catalysed by 2-oxoisovalerate dehydrogenase E1 component: L2BUCH2_00351.
- (S)-3-Methyl-2-oxopentanoic acid <=> L-Isoleucine. L-Isoleucine + NAD+ + H2O <=> (S)-3-Methyl-2-oxopentanoic acid + Ammonia + NADH + H+ (R02196, EC 1.4.1.9). Catalysed by leucine dehydrogenase: L2BUCH2_00821.
- (S)-3-Methyl-2-oxopentanoic acid <=> [Dihydrolipoyllysine-residue (2-methylpropanoyl)transferase] S-(2-methylbutanoyl)dihydrolipoyllysine. (S)-3-Methyl-2-oxopentanoic acid + Enzyme N6-(lipoyl)lysine <=> [Dihydrolipoyllysine-residue (2-methylpropanoyl)transferase] S-(2-methylbutanoyl)dihydrolipoyllysine + CO2 (R04225, EC 1.2.4.4). Catalysed by 2-oxoisovalerate dehydrogenase E1 component: L2BUCH2_00351.
- D-Fructose 1-phosphate <=> Glycerone phosphate. D-Fructose 1-phosphate <=> Glycerone phosphate + D-Glyceraldehyde (R02568, EC 4.1.2.13). Catalysed by fructose-bisphosphate aldolase, class I: L2BUCH2_00218.
- CTP <=> CMP. CTP + H2O <=> CMP + Diphosphate (R00515, EC 3.6.1.-). Catalysed by nucleoside triphosphate pyrophosphatase: L2BUCH2_00360.
- CMP <=> Cytidine. CMP + H2O <=> Cytidine + Orthophosphate (R00511, EC 3.1.3.5). Catalysed by 5'/3'-nucleotidase: L2BUCH2_00221.
- CDP <=> CMP. ATP + CMP <=> ADP + CDP (R00512, EC 2.7.4.25). Catalysed by CMP/dCMP kinase: L2BUCH2_00471.
- dCTP <=> dUTP. dCTP + H2O <=> dUTP + Ammonia (R02325, EC 3.5.4.13). Catalysed by dCTP deaminase: L2BUCH2_00041.
- dUDP <=> dUMP. ATP + dUMP <=> ADP + dUDP (R02098, EC 2.7.4.9). Catalysed by dTMP kinase: L2BUCH2_00189.
- L-Serine <=> 5,10-Methylenetetrahydromethanopterin. L-Serine + 5,6,7,8-Tetrahydromethanopterin <=> 5,10-Methylenetetrahydromethanopterin + Glycine + H2O (R09099, EC 2.1.2.1). Catalysed by glycine hydroxymethyltransferase: L2BUCH2_00450.
- Uroporphyrinogen I <=> Coproporphyrinogen I. Uroporphyrinogen I <=> Coproporphyrinogen I + 4 CO2 (R04972, EC 4.1.1.37). Catalysed by uroporphyrinogen decarboxylase: L2BUCH2_00791.
- UMP <=> UTP. UTP + H2O <=> UMP + Diphosphate (R00662, EC 3.6.1.-). Catalysed by nucleoside triphosphate pyrophosphatase: L2BUCH2_00360.
- UMP <=> Uridine. UMP + H2O <=> Uridine + Orthophosphate (R00963, EC 3.1.3.5). Catalysed by 5'/3'-nucleotidase: L2BUCH2_00221.
- Thiamin diphosphate <=> Thiamin triphosphate. Thiamin diphosphate + ADP <=> Thiamin triphosphate + AMP (R11319, EC 2.7.4.3). Catalysed by adenylate kinase: L2BUCH2_00130.
- 2-Polyprenyl-6-methoxy-1,4-benzoquinone <=> 2-Polyprenyl-3-methyl-6-methoxy-1,4-benzoquinone. 2-Polyprenyl-6-methoxy-1,4-benzoquinone + S-Adenosyl-L-methionine <=> 2-Polyprenyl-3-methyl-6-methoxy-1,4-benzoquinone + S-Adenosyl-L-homocysteine (R08774). Catalysed by demethylmenaquinone methyltransferase / 2-methoxy-6-polyprenyl-1,4-benzoquinol methylase: L2BUCH2_00446.
- Links Ubiquinol and Ubiquinone. 2 Ubiquinol + Oxygen + 4 H+ <=> 2 Ubiquinone + 2 H2O + 4 H+ (R11325, EC 7.1.1.7). Catalysed by cytochrome bd ubiquinol oxidase subunit I: L2BUCH2_00014; cytochrome bd ubiquinol oxidase subunit II: L2BUCH2_00015.
- meso-2,6-Diaminoheptanedioate <=> UDP-N-acetylmuramoyl-L-alanyl-gamma-D-glutamyl-meso-2,6-diaminopimelate. ATP + UDP-N-acetylmuramoyl-L-alanyl-D-glutamate + meso-2,6-Diaminoheptanedioate <=> ADP + Orthophosphate + UDP-N-acetylmuramoyl-L-alanyl-gamma-D-glutamyl-meso-2,6-diaminopimelate (R02788, EC 6.3.2.13). Catalysed by UDP-N-acetylmuramoyl-L-alanyl-D-glutamate--2,6-diaminopimelate ligase: L2BUCH2_00274.
- UDP-N-acetylmuramoyl-L-alanyl-gamma-D-glutamyl-meso-2,6-diaminopimelate <=> UDP-N-acetylmuramoyl-L-alanyl-D-glutamyl-6-carboxy-L-lysyl-D-alanyl-D-alanine. ATP + UDP-N-acetylmuramoyl-L-alanyl-gamma-D-glutamyl-meso-2,6-diaminopimelate + D-Alanyl-D-alanine <=> ADP + Orthophosphate + UDP-N-acetylmuramoyl-L-alanyl-D-glutamyl-6-carboxy-L-lysyl-D-alanyl-D-alanine (R04617, EC 6.3.2.10). Catalysed by UDP-N-acetylmuramoyl-tripeptide--D-alanyl-D-alanine ligase: L2BUCH2_00804.
- UDP-N-acetylmuramoyl-L-alanyl-D-glutamyl-6-carboxy-L-lysyl-D-alanyl-D-alanine <=> Undecaprenyl-diphospho-N-acetylmuramoyl-L-alanyl-D-glutamyl-meso-2,6-diaminopimeloyl-D-alanyl-D-alanine. UDP-N-acetylmuramoyl-L-alanyl-D-glutamyl-6-carboxy-L-lysyl-D-alanyl-D-alanine + di-trans,poly-cis-Undecaprenyl phosphate <=> UMP + Undecaprenyl-diphospho-N-acetylmuramoyl-L-alanyl-D-glutamyl-meso-2,6-diaminopimeloyl-D-alanyl-D-alanine (R05630, EC 2.7.8.13). Catalysed by phospho-N-acetylmuramoyl-pentapeptide-transferase: L2BUCH2_00805.
- Undecaprenyl-diphospho-N-acetylmuramoyl-L-alanyl-D-glutamyl-meso-2,6-diaminopimeloyl-D-alanyl-D-alanine <=> Undecaprenyl-diphospho-N-acetylmuramoyl-(N-acetylglucosamine)-L-alanyl-D-glutamyl-meso-2,6-diaminopimeloyl-D-alanyl-D-alanine. Undecaprenyl-diphospho-N-acetylmuramoyl-L-alanyl-D-glutamyl-meso-2,6-diaminopimeloyl-D-alanyl-D-alanine + UDP-N-acetyl-alpha-D-glucosamine <=> Undecaprenyl-diphospho-N-acetylmuramoyl-(N-acetylglucosamine)-L-alanyl-D-glutamyl-meso-2,6-diaminopimeloyl-D-alanyl-D-alanine + UDP (R05032, EC 2.4.1.227). Catalysed by UDP-N-acetylglucosamine--N-acetylmuramyl-(pentapeptide) pyrophosphoryl-undecaprenol N-acetylglucosamine transferase: L2BUCH2_00809.
- Nicotinate D-ribonucleotide <=> Nicotinate D-ribonucleoside. Nicotinate D-ribonucleotide + H2O <=> Nicotinate D-ribonucleoside + Orthophosphate (R03346, EC 3.1.3.5). Catalysed by 5'/3'-nucleotidase: L2BUCH2_00221.
- dGDP <=> dGTP. dGTP + Pyruvate <=> dGDP + Phosphoenolpyruvate (R01858, EC 2.7.1.40). Catalysed by pyruvate kinase: L2BUCH2_00342.
- dGDP <=> dGMP. ATP + dGMP <=> ADP + dGDP (R02090, EC 2.7.4.8). Catalysed by guanylate kinase: L2BUCH2_00032.
- dCDP <=> dCMP. ATP + dCMP <=> ADP + dCDP (R01665, EC 2.7.4.25). Catalysed by CMP/dCMP kinase: L2BUCH2_00471.
- 4-Methyl-2-oxopentanoate <=> L-Leucine. L-Leucine + H2O + NAD+ <=> 4-Methyl-2-oxopentanoate + Ammonia + NADH + H+ (R01088, EC 1.4.1.9). Catalysed by leucine dehydrogenase: L2BUCH2_00821.
- Links Enzyme N6-(lipoyl)lysine + 4-Methyl-2-oxopentanoate and [Dihydrolipoyllysine-residue (2-methylpropanoyl)transferase] S-(3-methylbutanoyl)dihydrolipoyllysine. 4-Methyl-2-oxopentanoate + Enzyme N6-(lipoyl)lysine <=> [Dihydrolipoyllysine-residue (2-methylpropanoyl)transferase] S-(3-methylbutanoyl)dihydrolipoyllysine + CO2 (R01702, EC 1.2.4.4). Catalysed by 2-oxoisovalerate dehydrogenase E1 component: L2BUCH2_00351.
- Indole <=> L-Tryptophan. L-Serine + Indole <=> L-Tryptophan + H2O (R00674, EC 4.2.1.20). Catalysed by tryptophan synthase alpha chain: L2BUCH2_00171; tryptophan synthase beta chain: L2BUCH2_00170.
- dTTP <=> dTMP. dTTP + H2O <=> dTMP + Diphosphate (R11323, EC 3.6.1.-). Catalysed by nucleoside triphosphate pyrophosphatase: L2BUCH2_00360.
- Thymidine <=> dTMP. dTMP + H2O <=> Thymidine + Orthophosphate (R01569, EC 3.1.3.5). Catalysed by 5'/3'-nucleotidase: L2BUCH2_00221.
- Biotin <=> Biotinyl-5'-AMP. ATP + Biotin <=> Diphosphate + Biotinyl-5'-AMP (R01074, EC 6.3.4.15). Catalysed by BirA family transcriptional regulator, biotin operon repressor / biotin---[acetyl-CoA-carboxylase] ligase: L2BUCH2_00765.
- Biotinyl-5'-AMP <=> Holo-[carboxylase]. Biotinyl-5'-AMP + Apo-[carboxylase] <=> AMP + Holo-[carboxylase] (R05145, EC 6.3.4.15). Catalysed by BirA family transcriptional regulator, biotin operon repressor / biotin---[acetyl-CoA-carboxylase] ligase: L2BUCH2_00765.
- Maltose <=> D-Glucose. Amylose + n D-Glucose <=> n Maltose (R05196, EC 2.4.1.25). Catalysed by 4-alpha-glucanotransferase: L2BUCH2_00088.
- Tetrahydrobiopterin <=> 7,8-Dihydrobiopterin. Tetrahydrobiopterin + NADP+ <=> 7,8-Dihydrobiopterin + NADPH + H+ (R11765, EC 1.5.1.3). Catalysed by dihydrofolate reductase: L2BUCH2_00642.
- Reduced FMN <=> Prenylated FMNH2. Dimethylallyl phosphate + Reduced FMN <=> Prenylated FMNH2 + Orthophosphate (R11225, EC 2.5.1.129). Catalysed by flavin prenyltransferase: L2BUCH2_00223.
- D-Tagatose 6-phosphate <=> D-Tagatose 1,6-bisphosphate. D-Tagatose 6-phosphate + ATP <=> D-Tagatose 1,6-bisphosphate + ADP (R03236, EC 2.7.1.11). Catalysed by 6-phosphofructokinase 1: L2BUCH2_00206.
- D-Tagatose 6-phosphate <=> D-Tagatose 1,6-bisphosphate. CTP + D-Tagatose 6-phosphate <=> CDP + D-Tagatose 1,6-bisphosphate (R03237, EC 2.7.1.11). Catalysed by 6-phosphofructokinase 1: L2BUCH2_00206.
- D-Tagatose 6-phosphate <=> D-Tagatose 1,6-bisphosphate. UTP + D-Tagatose 6-phosphate <=> UDP + D-Tagatose 1,6-bisphosphate (R03238, EC 2.7.1.11). Catalysed by 6-phosphofructokinase 1: L2BUCH2_00206.
- D-Tagatose 6-phosphate <=> D-Tagatose 1,6-bisphosphate. ITP + D-Tagatose 6-phosphate <=> IDP + D-Tagatose 1,6-bisphosphate (R03239, EC 2.7.1.11). Catalysed by 6-phosphofructokinase 1: L2BUCH2_00206.
- 3'-Phosphoadenylyl sulfate <=> Adenylyl sulfate. 3'-Phosphoadenylyl sulfate + H2O <=> Adenylyl sulfate + Orthophosphate (R00508, EC 3.1.3.7). Catalysed by 3'(2'), 5'-bisphosphate nucleotidase: L2BUCH2_00822.
- sn-Glycerol 3-phosphate <=> Glycerone phosphate. sn-Glycerol 3-phosphate + NAD+ <=> Glycerone phosphate + NADH + H+ (R00842, EC 1.1.1.94). Catalysed by glycerol-3-phosphate dehydrogenase (NAD(P)+): L2BUCH2_00754.
- sn-Glycerol 3-phosphate <=> Glycerone phosphate. sn-Glycerol 3-phosphate + NADP+ <=> Glycerone phosphate + NADPH + H+ (R00844, EC 1.1.1.94). Catalysed by glycerol-3-phosphate dehydrogenase (NAD(P)+): L2BUCH2_00754.
- CDP-diacylglycerol <=> Phosphatidylglycerophosphate. CDP-diacylglycerol + sn-Glycerol 3-phosphate <=> CMP + Phosphatidylglycerophosphate (R01801, EC 2.7.8.5). Catalysed by CDP-diacylglycerol---glycerol-3-phosphate 3-phosphatidyltransferase: L2BUCH2_00520, L2BUCH2_00845.
- D-Glucose 6-phosphate <=> D-Fructose 6-phosphate (R00771, EC 5.3.1.9). Catalysed by glucose-6-phosphate isomerase: L2BUCH2_00391.
- Cys-Gly <=> Glycine + L-Cysteine. Cys-Gly + H2O <=> L-Cysteine + Glycine (R00899, EC 3.4.11.1). Catalysed by leucyl aminopeptidase: L2BUCH2_00047.
- R-S-Cysteinylglycine <=> S-Substituted L-cysteine. R-S-Cysteinylglycine + H2O <=> S-Substituted L-cysteine + Glycine (R04951, EC 3.4.11.1). Catalysed by leucyl aminopeptidase: L2BUCH2_00047.
- ITP <=> IMP. ITP + H2O <=> IMP + Diphosphate (R00720, EC 3.6.1.66). Catalysed by XTP/dITP diphosphohydrolase: L2BUCH2_00635.
- ITP <=> IDP. ATP + IDP <=> ADP + ITP (R00722, EC 2.7.4.6). Catalysed by nucleoside-diphosphate kinase: L2BUCH2_00525.
- Acyl-[acyl-carrier protein] <=> trans-2,3-Dehydroacyl-[acyl-carrier protein]. Acyl-[acyl-carrier protein] + NADP+ <=> trans-2,3-Dehydroacyl-[acyl-carrier protein] + NADPH + H+ (R01404, EC 1.3.1.10). Catalysed by enoyl-[acyl-carrier protein] reductase I: L2BUCH2_00105.
- Deoxycytidine <=> dCMP. dCMP + H2O <=> Deoxycytidine + Orthophosphate (R01664, EC 3.1.3.5). Catalysed by 5'/3'-nucleotidase: L2BUCH2_00221.
- Nicotinamide-beta-riboside <=> Nicotinamide D-ribonucleotide. Nicotinamide D-ribonucleotide + H2O <=> Nicotinamide-beta-riboside + Orthophosphate (R02323, EC 3.1.3.5). Catalysed by 5'/3'-nucleotidase: L2BUCH2_00221.
- Deoxyuridine <=> dUMP. dUMP + H2O <=> Deoxyuridine + Orthophosphate (R02102, EC 3.1.3.5). Catalysed by 5'/3'-nucleotidase: L2BUCH2_00221.
- beta-D-Fructose 6-phosphate <=> alpha-D-Glucose 6-phosphate. alpha-D-Glucose 6-phosphate <=> beta-D-Fructose 6-phosphate (R02740, EC 5.3.1.9). Catalysed by glucose-6-phosphate isomerase: L2BUCH2_00391.
- 3-Oxoacyl-[acyl-carrier protein] <=> (3R)-3-Hydroxyacyl-[acyl-carrier protein]. (3R)-3-Hydroxyacyl-[acyl-carrier protein] + NADP+ <=> 3-Oxoacyl-[acyl-carrier protein] + NADPH + H+ (R02767, EC 1.1.1.100). Catalysed by 3-oxoacyl-[acyl-carrier protein] reductase: L2BUCH2_00242.
- (3R)-3-Hydroxyacyl-[acyl-carrier protein] <=> trans-2,3-Dehydroacyl-[acyl-carrier protein]. (3R)-3-Hydroxyacyl-[acyl-carrier protein] <=> trans-2,3-Dehydroacyl-[acyl-carrier protein] + H2O (R10208, EC 4.2.1.59). Catalysed by 3-hydroxyacyl-[acyl-carrier-protein] dehydratase: L2BUCH2_00558.
- UDP-N-acetylmuramoyl-L-alanine <=> UDP-N-acetylmuramoyl-L-alanyl-D-glutamate. ATP + UDP-N-acetylmuramoyl-L-alanine + D-Glutamate <=> ADP + Orthophosphate + UDP-N-acetylmuramoyl-L-alanyl-D-glutamate (R02783, EC 6.3.2.9). Catalysed by UDP-N-acetylmuramoylalanine--D-glutamate ligase: L2BUCH2_00806.
- UDP-N-acetylmuramoyl-L-alanyl-gamma-D-glutamyl-L-lysine <=> UDPMurNAc(oyl-L-Ala-D-gamma-Glu-L-Lys-D-Ala-D-Ala). ATP + UDP-N-acetylmuramoyl-L-alanyl-gamma-D-glutamyl-L-lysine + D-Alanyl-D-alanine <=> ADP + Orthophosphate + UDPMurNAc(oyl-L-Ala-D-gamma-Glu-L-Lys-D-Ala-D-Ala) (R04573, EC 6.3.2.10). Catalysed by UDP-N-acetylmuramoyl-tripeptide--D-alanyl-D-alanine ligase: L2BUCH2_00804.
- UDPMurNAc(oyl-L-Ala-D-gamma-Glu-L-Lys-D-Ala-D-Ala) <=> MurAc(oyl-L-Ala-D-gamma-Glu-L-Lys-D-Ala-D-Ala)-diphospho-undecaprenol. UDPMurNAc(oyl-L-Ala-D-gamma-Glu-L-Lys-D-Ala-D-Ala) + di-trans,poly-cis-Undecaprenyl phosphate <=> UMP + MurAc(oyl-L-Ala-D-gamma-Glu-L-Lys-D-Ala-D-Ala)-diphospho-undecaprenol (R05629, EC 2.7.8.13). Catalysed by phospho-N-acetylmuramoyl-pentapeptide-transferase: L2BUCH2_00805.
- MurAc(oyl-L-Ala-D-gamma-Glu-L-Lys-D-Ala-D-Ala)-diphospho-undecaprenol <=> Undecaprenyl-diphospho-N-acetylmuramoyl-(N-acetylglucosamine)-L-alanyl-gamma-D-glutamyl-L-lysyl-D-alanyl-D-alanine. MurAc(oyl-L-Ala-D-gamma-Glu-L-Lys-D-Ala-D-Ala)-diphospho-undecaprenol + UDP-N-acetyl-alpha-D-glucosamine <=> Undecaprenyl-diphospho-N-acetylmuramoyl-(N-acetylglucosamine)-L-alanyl-gamma-D-glutamyl-L-lysyl-D-alanyl-D-alanine + UDP (R05662, EC 2.4.1.227). Catalysed by UDP-N-acetylglucosamine--N-acetylmuramyl-(pentapeptide) pyrophosphoryl-undecaprenol N-acetylglucosamine transferase: L2BUCH2_00809.
- XTP <=> Xanthosine 5'-phosphate. XTP + H2O <=> Xanthosine 5'-phosphate + Diphosphate (R02720, EC 3.6.1.66). Catalysed by XTP/dITP diphosphohydrolase: L2BUCH2_00635.
- 3'-AMP <=> Adenosine. 3'-AMP + H2O <=> Adenosine + Orthophosphate (R01562, EC 3.1.3.6). Catalysed by 5'/3'-nucleotidase: L2BUCH2_00221.
- 3'-UMP <=> Uridine. 3'-UMP + H2O <=> Uridine + Orthophosphate (R01877, EC 3.1.3.6). Catalysed by 5'/3'-nucleotidase: L2BUCH2_00221.
- L-Selenocysteine <=> L-Alanine + Hydrogen selenide. L-Selenocysteine + Reduced acceptor <=> Hydrogen selenide + L-Alanine + Acceptor (R03599, EC 4.4.1.16). Catalysed by cysteine desulfurase / selenocysteine lyase: L2BUCH2_00726.
- Glutaminyl-tRNA <=> L-Glutamyl-tRNA(Gln). Glutaminyl-tRNA + L-Glutamate + Orthophosphate + ADP <=> L-Glutamyl-tRNA(Gln) + L-Glutamine + ATP + H2O (R03905, EC 6.3.5.7). Catalysed by aspartyl-tRNA(Asn)/glutamyl-tRNA(Gln) amidotransferase subunit A: L2BUCH2_00004; aspartyl-tRNA(Asn)/glutamyl-tRNA(Gln) amidotransferase subunit B: L2BUCH2_00005; aspartyl-tRNA(Asn)/glutamyl-tRNA(Gln) amidotransferase subunit C: L2BUCH2_00003.
- 3'-CMP <=> Cytidine. 3'-CMP + H2O <=> Cytidine + Orthophosphate (R02370, EC 3.1.3.6). Catalysed by 5'/3'-nucleotidase: L2BUCH2_00221.
- L-Selenomethionine <=> Selenomethionyl-tRNA(Met). ATP + L-Selenomethionine + tRNA(Met) <=> AMP + Diphosphate + Selenomethionyl-tRNA(Met) (R04773, EC 6.1.1.10). Catalysed by methionyl-tRNA synthetase: L2BUCH2_00034.
- Guanosine 3'-phosphate <=> Guanosine. Guanosine 3'-phosphate + H2O <=> Guanosine + Orthophosphate (R02148, EC 3.1.3.6). Catalysed by 5'/3'-nucleotidase: L2BUCH2_00221.
- (R)-Lipoate <=> Lipoyl-AMP. ATP + (R)-Lipoate <=> Diphosphate + Lipoyl-AMP (R07770, EC 6.3.1.20). Catalysed by lipoate---protein ligase: L2BUCH2_00290, L2BUCH2_00524.
- (R)-Lipoate <=> Enzyme N6-(lipoyl)lysine. ATP + (R)-Lipoate + [Lipoyl-carrier protein]-L-lysine <=> Protein N6-(lipoyl)lysine + AMP + Diphosphate (R11143, EC 6.3.1.20). Catalysed by lipoate---protein ligase: L2BUCH2_00290, L2BUCH2_00524.
- H. pylori KDO2-lipid IVA <=> Stearoyl-KDO2-lipid IVA. Octadecanoyl-[acyl-carrier protein] + H. pylori KDO2-lipid IVA <=> Stearoyl-KDO2-lipid IVA + Acyl-carrier protein (R12193, EC 2.3.1.-). Catalysed by Kdo2-lipid IVA lauroyltransferase/acyltransferase: L2BUCH2_00011.
- Acyl-[acyl-carrier protein] <=> Acyl phosphate. Acyl-[acyl-carrier protein] + Orthophosphate <=> Acyl phosphate + Acyl-carrier protein (R12240, EC 2.3.1.274). Catalysed by phosphate acyltransferase: L2BUCH2_00862.
- (R)-Lipoate <=> Lipoylprotein. ATP + (R)-Lipoate + Glycine cleavage system H <=> Lipoylprotein + AMP + Diphosphate (R12433, EC 6.3.1.20). Catalysed by lipoate---protein ligase: L2BUCH2_00290, L2BUCH2_00524.
- Dihydrolipoate <=> Dihydrolipoyl-AMP. ATP + Dihydrolipoate <=> Dihydrolipoyl-AMP + Diphosphate (R12434). Catalysed by lipoate---protein ligase: L2BUCH2_00290, L2BUCH2_00524.
- Acyl-[acyl-carrier protein] + Malonyl-[acyl-carrier protein] <=> 3-Oxoacyl-[acyl-carrier protein] + CO2 + Acyl-carrier protein (R02768, EC 2.3.1.179). Catalysed by 3-oxoacyl-[acyl-carrier-protein] synthase II: L2BUCH2_00818.

Other genes on the map:
- L2BUCH2_00313: V-type ATP synthase subunit A [K02117; EC 7.1.2.2, 7.2.2.1]
- L2BUCH2_00312: V-type ATP synthase subunit B [K02118]
- L2BUCH2_00311: V-type ATP synthase subunit D [K02120]
- L2BUCH2_00315: V-type ATP synthase subunit E [K02121]
- L2BUCH2_00310: V-type ATP synthase subunit I [K02123]
- L2BUCH2_00309: V-type ATP synthase subunit K [K02124]
- L2BUCH2_00275: peptidoglycan synthase FtsI [K03587; EC 3.4.16.4]
- L2BUCH2_00578: D-alanyl-D-alanine carboxypeptidase fraction C [K07258; EC 3.4.16.4]

Modules complete in this genome:
- Shikimate pathway, phosphoenolpyruvate + erythrose-4P => chorismate (M00022)
- Pyrimidine ribonucleotide biosynthesis, UMP => UDP/UTP,CDP/CTP (M00052)
- Deoxyribonucleotide biosynthesis, ADP/GDP/CDP/UDP => dATP/dGTP/dCTP/dUTP (M00053)
- Citrate cycle, second carbon oxidation, 2-oxoglutarate => oxaloacetate (M00011)
- Glycolysis, core module involving three-carbon compounds (M00002)
- Pentose phosphate pathway (Pentose phosphate cycle) (M00004)
- Pentose phosphate pathway, oxidative phase, glucose-6P => ribulose-5P (M00006)
- Pentose phosphate pathway, non-oxidative phase, fructose-6P => ribose-5P (M00007)
- Heme biosynthesis, plants and bacteria, glutamate => heme (M00121)
- Fatty acid biosynthesis, initiation (M00082)
- Fatty acid biosynthesis, elongation (M00083)
- Pyruvate oxidation, pyruvate => acetyl-CoA (M00307)
- Phosphatidylethanolamine (PE) biosynthesis, PA => PS => PE (M00093)
- Tetrahydrofolate biosynthesis, mediated by ribA and trpF, GTP => THF (M00840)
- Glycogen biosynthesis, glucose-1P => glycogen/starch (M00854)
- UDP-GlcNAc biosynthesis, prokaryotes, Fru-6P => UDP-GlcNAc (M00909)
- UDP-MurNAc biosynthesis, Fru-6P => UDP-MurNAc (M00995)

Related pathways:
- Glycolysis / Gluconeogenesis; Citrate cycle (TCA cycle); Pentose phosphate pathway; Fructose and mannose metabolism; Fatty acid biosynthesis; Mycolic acid biosynthesis; Ubiquinone and other terpenoid-quinone biosynthesis; Oxidative phosphorylation; Purine metabolism; Pyrimidine metabolism; Alanine, aspartate and glutamate metabolism; Glycine, serine and threonine metabolism; Monobactam biosynthesis; Cysteine and methionine metabolism; Valine, leucine and isoleucine degradation; Valine, leucine and isoleucine biosynthesis; Lysine biosynthesis; Lysine degradation; Arginine and proline metabolism; Phenylalanine, tyrosine and tryptophan biosynthesis; Selenocompound metabolism; D-Amino acid metabolism; Glutathione metabolism; Starch and sucrose metabolism; Amino sugar and nucleotide sugar metabolism; Lipopolysaccharide biosynthesis; O-Antigen nucleotide sugar biosynthesis; Peptidoglycan biosynthesis; Glycerolipid metabolism; Glycerophospholipid metabolism; Pyruvate metabolism; Glyoxylate and dicarboxylate metabolism; Propanoate metabolism; One carbon pool by folate; Methane metabolism; Carbon fixation by Calvin cycle; Other carbon fixation pathways; Thiamine metabolism; Riboflavin metabolism; Nicotinate and nicotinamide metabolism; Pantothenate and CoA biosynthesis; Biotin metabolism; Lipoic acid metabolism; Folate biosynthesis; Porphyrin metabolism; Terpenoid backbone biosynthesis; Sulfur metabolism
